Purine catabolism in Helicobacter pylori Sat464
Subsystem of AGORA2 Helicobacter pylori Sat464, a genome-scale metabolic model of Helicobacter pylori Sat464, version 2.01. It holds 10 reactions and 12 genes.
Reactions are grouped by the subsystem they have in other AGORA2 strains.

- 5-Hydroxyisourate + Water <-> 5-Hydroxy-2-oxo-4-ureido-2,5-dihydro-1H-imidazole-5-carboxylate + proton in the cytoplasm. 5-Hydroxyisourate amidohydrolase, encoded by WP_000924927.1 or HPSAT_RS03790 or WP_000406765.1 or HPSAT_RS01285.
- Nebularine + hydrogenphosphate <-> Purine + alpha-D-Ribose 1-phosphate in the cytoplasm. Purine nucleoside:orthophosphate ribosyltransferase, encoded by WP_000922940.1 or WP_000187689.1 or WP_000725416.1.
- Guanosine + hydrogenphosphate <-> Guanine + alpha-D-Ribose 1-phosphate in the cytoplasm. Purine-Nucleoside Phosphorylase (Guanosine) (EC 2.4.2.1, 2.4.2.15), encoded by HPSAT_RS05515 or WP_000922940.1 or WP_000187689.1 or WP_000725416.1 or WP_000404043.1.
- Deoxyguanosine + hydrogenphosphate <-> 2-Deoxy-D-ribose 1-phosphate + Guanine in the cytoplasm. Purine-Nucleoside Phosphorylase (Deoxyguanosine) (EC 2.4.2.1, 2.4.2.4), encoded by HPSAT_RS05515 or WP_000725416.1 or WP_000187689.1 or WP_000922940.1.
- 2-deoxyadenosine + hydrogenphosphate <-> 2-Deoxy-D-ribose 1-phosphate + Adenine in the cytoplasm. Purine-Nucleoside Phosphorylase (Deoxyadenosine) (EC 2.4.2.1), encoded by HPSAT_RS05515 or WP_000725416.1 or WP_000187689.1 or WP_000922940.1.
- Deoxyinosine + hydrogenphosphate <-> 2-Deoxy-D-ribose 1-phosphate + Hypoxanthine in the cytoplasm. Purine-Nucleoside Phosphorylase (Deoxyinosine) (EC 2.4.2.1, 2.4.2.4), encoded by HPSAT_RS05515 or WP_000725416.1 or WP_000187689.1 or WP_000922940.1.
- Inosine + hydrogenphosphate <-> Hypoxanthine + alpha-D-Ribose 1-phosphate in the cytoplasm. Purine-Nucleoside Phosphorylase (Inosine) (EC 2.4.2.1, 2.4.2.15), encoded by HPSAT_RS05515 or WP_000187689.1 or WP_000725416.1 or WP_000922940.1 or WP_000404043.1.
- 5-Ureido-4-imidazole carboxylate + Water + 2 proton <-> 4-Amino-5-imidazolecarboxylic acid + Carbon dioxide + Ammonium in the cytoplasm. 5-Ureido-4-imidazole carboxylate hydrolase, encoded by HPSAT_RS00235 or WP_000827237.1.
- Water + Ureidoglycine <-> Ammonium + (-)-Ureidoglycolate in the cytoplasm. Ureidoglycine aminohydrolase (EC 3.5.3.26), encoded by HPSAT_RS00235 or WP_000827237.1.
- Diphosphate + Xanthosine 5-phosphate <-> 5-Phospho-alpha-D-ribose 1-diphosphate + Xanthine in the cytoplasm. Xanthine phosphoribosyltransferase, reversible (EC 2.4.2.22, 2.4.2.8), encoded by HPSAT_RS03060.

Genes: WP_000924927.1, HPSAT_RS03790, WP_000406765.1, HPSAT_RS01285, WP_000922940.1, WP_000187689.1, WP_000725416.1, HPSAT_RS05515, WP_000404043.1, HPSAT_RS00235, WP_000827237.1, HPSAT_RS03060